2702.502 (emmamglass/bacterialvaginosis_interactions): Vitamin B6 metabolism
Organism: Gardnerella vaginalis
4 reactions and 2 genes.
The model file names no subsystems; reactions are grouped by the subsystem or pathway that their identifiers have in BiGG, VMH, KEGG or MetaCyc, so a group may be only a fragment of its pathway.
Gene identifiers with a prefix, such as gva:HMPREF0424_0214, appear to be sequence matches in KEGG and can belong to other species.

- Pyridoxol + NADP <-> Pyridoxal + NADPH + H+ in the cytosol. PYRIDOXINE-4-DEHYDROGENASE-RXN (EC 1.1.1.65), encoded by gva:HMPREF0424_0214.
- ATP + Pyridoxal <-> ADP + Pyridoxal phosphate + H+ in the cytosol. ATP:pyridoxal 5'-phosphotransferase (EC 2.7.1.35), no gene assigned.
- 4-(Phosphonooxy)-threonine + H2O -> 4-Hydroxy-L-threonine + Phosphate in the cytosol. O-Phospho-4-hydroxy-L-threonine phospho-lyase (adding water) (EC 4.2.3.1), encoded by gva:HMPREF0424_1019.
- L-Glutamine + Glyceraldehyde3-phosphate + D-Ribulose5-phosphate -> Pyridoxal phosphate + 3 H2O + Phosphate + L-Glutamate + H+ in the cytosol. Pyridoxal 5-Phosphate Synthase, no gene assigned.

Genes: gva:HMPREF0424_0214, gva:HMPREF0424_1019